One subsystem of Path2Models BMID000000140907, a genome-scale metabolic model of Pedobacter heparinus (strain ATCC 13125 / DSM 2366 / NCIB 9290): 2 reactions and 2 genes.
The model assigns no subsystems; reactions are grouped by the KEGG pathway of their KEGG reaction, so a group may be only a fragment of its pathway. Arrows are two-way because the pipeline did not curate directions.

- H2O + penicillin ⇌ 6-aminopenicillanic acid zwitterion + fatty acid anion in the intracellular. Penicillin amidohydrolase (EC 3.5.1.11), encoded by Phep_3311.
- H2O + penicillin ⇌ penicilloic acid in the intracellular. Penicillin hydrolase (EC 3.5.2.6), encoded by Phep_2343.

Genes: Phep_3311, Phep_2343

Subsystem: Penicillin and cephalosporin biosynthesis